One subsystem of RAW264_7_v3 (chebaleksandr/MACROPHAGE_BI_2018), a genome-scale metabolic model of Mus musculus: 3 reactions and 2 genes.

1. Tetrahydrobiopterin-4a-carbinolamine dehydratase
   Tetrahydrobiopterin-4a-carbinolamine => 6;7-Dihydrobiopterin + H2O  (cytoplasm)
   Genes: (Pcbd1) or (Pcbd1)

2. 6,7-dihydropteridine reductase, EC 1.5.1.34
   6;7-Dihydrobiopterin + H+ + NADH => NAD+ + Tetrahydrobiopterin  (cytoplasm)
   Genes: Qdpr

3. 6,7-dihydropteridine reduction
   5-Methyltetrahydrofolate + 6;7-Dihydrobiopterin => H+ + 5;10-Methylenetetrahydrofolate + Tetrahydrobiopterin  (cytoplasm)

Subsystem: Tetrahydrobiopterin